One subsystem of AGORA2 Staphylococcus aureus M1374, a genome-scale metabolic model of Staphylococcus aureus M1374, version 2.01: 22 reactions and 23 genes.

reaction | equation | compartment | EC | gene rule | PMID
aspartate kinase, irreversible | L-aspartate + ATP -> 4-Phospho-L-aspartate + ADP | cytosol | - | 1169275.3.1198.peg or 1169275.3.1262.peg | -
aspartate-semialdehyde dehydrogenase | L-Aspartate 4-semialdehyde + NADP+ + phosphate <-> 4-Phospho-L-aspartate + H+ + NADPH | cytosol | 1.2.1.11 | 1169275.3.1263_2.peg | -
choline dehydrogenase | Choline + NAD+ -> betaine aldehyde + H+ + NADH | cytosol | 1.1.1.-, 1.1.1.1 | WWO_RS16825 | -
betaine-aldehyde dehydrogenase | betaine aldehyde + H2O + NAD+ -> glycine betaine + 2 H+ + NADH | cytosol | 1.2.1.8 | WWO_RS16830 | -
betaine-aldehyde dehydrogenase | betaine aldehyde + H2O + NADP+ -> glycine betaine + 2 H+ + NADPH | cytosol | 1.2.1.8 | WWO_RS16830 | -
glycerate dehydrogenase | H+ + 3-hydroxypyruvate + NADH <-> D-glycerate + NAD+ | cytosol | 1.1.1.29 | WWO_RS08215 or WWO_RS15305 | -
Glycerate dehydrogenase (NADP) | H+ + 3-hydroxypyruvate + NADPH <-> D-glycerate + NADP+ | cytosol | 1.1.1.79, 1.1.1.81 | WWO_RS15305 or WWO_RS08215 | -
homoserine dehydrogenase (NADH) | L-homoserine + NAD+ <-> L-Aspartate 4-semialdehyde + H+ + NADH | cytosol | 1.1.1.3 | 1169275.3.1199.peg | -
homoserine dehydrogenase (NADPH) | L-homoserine + NADP+ <-> L-Aspartate 4-semialdehyde + H+ + NADPH | cytosol | 1.1.1.3 | 1169275.3.1199.peg | -
homoserine kinase | ATP + L-homoserine -> ADP + H+ + O-phosphonato-L-homoserine(2-) | cytosol | 2.7.1.39 | 1169275.3.1201_6.peg | -
Threonine Synthase | H2O + O-phosphonato-L-homoserine(2-) -> phosphate + L-threonine | cytosol | 4.2.3.1 | 1169275.3.1200.peg | -
Threonine aldolase | L-threonine -> Acetaldehyde + Glycine | cytosol | - | 1169275.3.1187.peg | -
glycine-cleavage complex | Glycine + H+ + Lipoylprotein -> S-Aminomethyldihydrolipoylprotein + CO2 | cytosol | 1.4.4.2 | WWO_RS11195 or WWO_RS11200 | -
glycine cleavage complex | S-Aminomethyldihydrolipoylprotein + 5,6,7,8-Tetrahydrofolate -> Dihydrolipolprotein + 5,10-Methylenetetrahydrofolate + Ammonium | cytosol | 2.1.2.10 | WWO_RS07850 and WWO_RS11205 | -
glycine-cleavage complex | Dihydrolipolprotein + NAD+ -> H+ + Lipoylprotein + NADH | cytosol | 1.8.1.4 | (unknown gene and WWO_RS07850) or (WWO_RS11200 and WWO_RS07850 and WWO_RS11195) | -
Glycine Hydroxymethyltransferase, Reversible | L-serine + 5,6,7,8-Tetrahydrofolate <-> Glycine + H2O + 5,10-Methylenetetrahydrofolate | cytosol | 2.1.2.1 | 1169275.3.2016.peg | -
glycine C-acetyltransferase irreversible | Acetyl-CoA + Glycine -> L-2-amino-3-oxobutanoic acid + CoA | cytosol | - | 1169275.3.471_4.peg | -
L-threonine dehydrogenase | NAD+ + L-threonine -> L-2-amino-3-oxobutanoic acid + H+ + NADH | cytosol | 1.1.1.103 | 1169275.3.474.peg | -
L-Threonine Deaminase | L-threonine -> 2-Oxobutanoate + Ammonium | cytosol | 4.3.1.19 | 1169275.3.1305_2.peg or 1169275.3.1965_3.peg | -
3-Phospho-D-glycerateNAD+ 2-oxidoreductase | 3-Phospho-D-glycerate + NAD+ <-> 3-phosphonatooxypyruvate(3-) + H+ + NADH | cytosol | 1.1.1.95 | WWO_RS12110 | -
Phosphoserine Transaminase | 3-phosphonatooxypyruvate(3-) + L-glutamate -> 2-Oxoglutarate + O-Phospho-L-serine | cytosol | 2.6.1.52 | 1169275.3.1588_3.peg | -
Phosphoserine Phosphatase (L-Serine) | H2O + O-Phospho-L-serine -> phosphate + L-serine | cytosol | 3.1.3.3 | 1169275.3.1590_4.peg | -

Subsystem: Glycine, serine, alanine, and threonine metabolism